Achromobacter xylosoxidans GCA_001558755.2 (cristalzucsd/Achromobacter_xylosoxidans): Glyoxylate Metabolism
Organism: Achromobacter xylosoxidans
5 reactions and 5 genes.
The model file names no subsystems; reactions are grouped by the subsystem or pathway that their identifiers have in BiGG, VMH, KEGG or MetaCyc, so a group may be only a fragment of its pathway.

- ATP + (R)-Glycerate → H+ + 3-Phospho-D-glycerate + ADP in the cytoplasm. Glycerate kinase (EC 2.7.1.31), encoded by G_AMG40259__46__2 [AMG40259.2].
- H+ + Dehydroglycine + H2O → Glyoxylate + Ammonium in the cytoplasm. Dehydroglycine Hydratase, encoded by G_AMG37155__46__1 [AMG37155.1].
- H+ + 2 Glyoxylate → 2-Hydroxy-3-oxopropanoate + CO2 in the cytoplasm. Glyoxalate carboligase (EC 4.1.1.47), encoded by G_AMG40313__46__2 [AMG40313.2].
- H+ + Glyoxylate + NADH → Glycolate + NAD+ in the cytoplasm. Glycolate dehydrogenase (NAD) (EC 1.1.1.79, 1.1.1.26, 1.1.1.29), encoded by G_AMG34772__46__1 [AMG34772.1] or G_AMG37168__46__1 [AMG37168.1].
- H+ + Glyoxylate + NADPH → Glycolate + NADP+ in the cytoplasm. Glycolate dehydrogenase (NADP) (EC 1.1.1.79), encoded by G_AMG34772__46__1 [AMG34772.1] or G_AMG37168__46__1 [AMG37168.1].